One subsystem of E. coli iJR904 (bioasp/meneco-pp), a genome-scale metabolic model of an organism or community that the file does not name: 14 reactions.
The model file names no subsystems; reactions are grouped by the subsystem or pathway that their identifiers have in BiGG, VMH, KEGG or MetaCyc, so a group may be only a fragment of its pathway.

- NADP+ + ser-D <-> H+ + NADPH + 2-Aminomalonate semialdehyde in the cytosol. D-serine dehydrogenase, no gene assigned.
- NADP+ + ser-L <-> H+ + NADPH + 2-Aminomalonate semialdehyde in the cytosol. L-serine dehydrogenase (EC 1.1.1.276), no gene assigned.
- ATP C10H12N5O13P3 + (R)-Glycerate -> ADP C10H12N5O10P2 + H+ + D-Glycerate 2-phosphate in the cytosol. Glycerate kinase (EC 2.7.1.165, 2.7.1.31), no gene assigned.
- N-Methyltryptophan + H2O + O2 -> trp-L + Hydrogen peroxide + Formaldehyde in the cytosol. N-methyltryptophan oxidase (EC 1.5.3.2), no gene assigned.
- 3-Phospho-D-glycerate + NAD+ -> H+ + 3-Phosphohydroxypyruvate + NADH in the cytosol. Phosphoglycerate dehydrogenase (EC 1.1.1.95), no gene assigned.
- 3-Phosphohydroxypyruvate + glu-L -> 2-Oxoglutarate + pser-L in the cytosol. Phosphoserine transaminase (EC 2.6.1.52), no gene assigned.
- H2O + pser-L -> ser-L + Phosphate in the cytosol. Phosphoserine phosphatase (L-serine) (EC 3.1.3.3), no gene assigned.
- ser-L + 5,6,7,8-Tetrahydrofolate <-> 5,10-Methylenetetrahydrofolate + H2O + Glycine in the cytosol. Glycine hydroxymethyltransferase, reversible (EC 2.1.2.1), no gene assigned.
- Acetyl-CoA + Glycine <-> L-2-Amino-3-oxobutanoate + CoA in the cytosol. Glycine C-acetyltransferase (EC 2.3.1.29, 2.3.1.37), no gene assigned.
- ser-L -> Pyruvate + Ammonium in the cytosol. L-serine deaminase (EC 4.3.1.15, 4.3.1.17, 4.3.1.19), no gene assigned.
- H2O + pser-L -> Phosphate + ser-L in the periplasm. Phospho-L-serine phosphatase (periplasmic) (EC 3.1.3.3), no gene assigned.
- H2O + O2 + Sarcosine C3H7NO2 -> Hydrogen peroxide + Formaldehyde + Glycine in the cytosol. Sarcosine oxidase (EC 1.5.3.1), no gene assigned.
- ser-D -> Pyruvate + Ammonium in the cytosol. D-serine deaminase (EC 4.3.1.18), no gene assigned.
- NAD+ + thr-L -> L-2-Amino-3-oxobutanoate + H+ + NADH in the cytosol. L-threonine dehydrogenase (EC 1.1.1.103), no gene assigned.

Subsystem: Glycine and Serine Metabolism